. (ModelSEED/MicrobiomeNotebooks): Pyruvate metabolism
Organism: Eggerthella lenta DSM 2243
5 reactions and 5 genes.
The model file names no subsystems; reactions are grouped by the subsystem or pathway that their identifiers have in BiGG, VMH, KEGG or MetaCyc, so a group may be only a fragment of its pathway.

1. phosphate:oxaloacetate carboxy-lyase (adding phosphate;phosphoenolpyruvate-forming) (rxn00251_c0), EC 4.1.1.31
   Phosphate + Oxaloacetate + H+ ⇌ H2O + CO2 + Phosphoenolpyruvate  (cytosol)
   Genes: LPHMCO_15130

2. (S)-lactaldehyde:NAD+ oxidoreductase (rxn01053_c0), EC 1.2.1.-, 1.2.1.21, 1.2.1.22
   H2O + NAD + L-Lactaldehyde ⇌ NADH + 2 H+ + L-Lactate  (cytosol)
   Genes: LPHMCO_09320

3. ATP:pyruvate,phosphate phosphotransferase (rxn00151_c0), EC 2.7.9.1
   ATP + Phosphate + Pyruvate → PPi + AMP + Phosphoenolpyruvate + 2 H+  (cytosol)
   Genes: LPHMCO_07045

4. Acetyl phosphate phosphohydrolase (rxn00227_c0), EC 3.6.1.7
   H2O + Acetylphosphate → Phosphate + Acetate + H+  (cytosol)
   Genes: LPHMCO_00765

5. (R)-S-Lactoylglutathione methylglyoxal-lyase (isomerizing) (rxn01834_c0), EC 4.4.1.5
   (R)-S-Lactoylglutathione ⇌ GSH + 2-Oxopropanal  (cytosol)
   Genes: LPHMCO_11305